Pyrimidine synthesis in Corynebacterium ureicelerivorans
Subsystem of Corynebacterium_ureicelerivorans (opencobra/cobratoolbox), a genome-scale metabolic model of Corynebacterium ureicelerivorans. It holds 11 reactions and 16 genes.

1. carbamoyl-phosphate synthase (glutamine-hydrolysing) (CBPS), EC 6.3.5.5
   H2O + 2 ATP + L-glutamine + Bicarbonate -> 2 H+ + L-glutamate(1-) + 2 ADP + phosphate + Carbamoyl phosphate  (cytosol)
   Genes: g.244935.CDS.1352 and g.244935.CDS.1667

2. aspartate carbamoyltransferase (ASPCT), EC 2.1.3.2
   Carbamoyl phosphate + L-aspartate(1-) -> H+ + phosphate + N-Carbamoyl-L-aspartate  (cytosol)
   Genes: g.244935.CDS.1509

3. dihydroorotase (DHORTS), EC 3.5.2.3
   H2O + (S)-dihydroorotate <-> H+ + N-Carbamoyl-L-aspartate  (cytosol)
   Genes: g.244935.CDS.1872 or g.244935.CDS.2244

4. CTP synthase (glutamine) (CTPS2), EC 6.3.4.2
   H2O + ATP + L-glutamine + UTP -> 2 H+ + L-glutamate(1-) + ADP + phosphate + CTP  (cytosol)
   Genes: g.244935.CDS.1789

5. dihydoorotic acid dehydrogenase (quinone8) (DHORD2)
   Ubiquinone-8 + (S)-dihydroorotate -> Ubiquinol-8 + Orotate  (cytosol)
   Genes: g.244935.CDS.1886 or g.244935.CDS.1338

6. Orotidine-5'-phosphate pyrophosphate phosphoribosyltransferase (OROTPT)
   5-Phospho-alpha-D-ribose 1-diphosphate + Orotate -> Diphosphate + Orotidine 5'-phosphate  (cytosol)
   Genes: g.244935.CDS.1764 or g.244935.CDS.1347

7. orotidine-5'-phosphate decarboxylase (OMPDC), EC 4.1.1.23
   H+ + Orotidine 5'-phosphate -> CO2 + UMP  (cytosol)
   Genes: g.244935.CDS.1485

8. dihydroorotic acid (menaquinone-8) (DHORD5)
   Menaquinone 8 + (S)-dihydroorotate -> Menaquinol 8 + Orotate  (cytosol)
   Genes: g.244935.CDS.1338 or g.244935.CDS.1886

9. thymidine kinase GTPThymidine (TMDK2)
   GTP + Thymidine -> H+ + GDP + dTMP  (cytosol)

10. uridine kinase (ATP:Uridine) (URIK1), EC 2.7.1.213, 2.7.1.48
   ATP + Uridine -> H+ + ADP + UMP  (cytosol)

11. yUMP synthetase (YUMPS)
   alpha-D-Ribose 5-phosphate + uracil <-> H2O + Pseudouridine 5-phosphate  (cytosol)
   Genes: (g.244935.CDS.729 and g.244935.CDS.1574) or unknown genes and g.244935.CDS.1560 and g.244935.CDS.2034 and g.244935.CDS.1144)